One subsystem of AGORA2 Escherichia coli KTE199, a genome-scale metabolic model of Escherichia coli KTE199, version 2.01: 5 reactions and 5 genes.

1. 6-phospho-3-hexuloisomerase, EC 5.3.1.27
   D-arabino-6-Phospho-hex-3-ulose ⇌ D-Fructose 6-phosphate  (cytosol)
   Genes: WP_001149573.1 or A159_RS08550

2. alpha,beta-Dihydroxyethyl-TPP:formaldehyde glycolaldehydetransferase
   alpha,beta-Dihydroxyethyl-ThDP + formaldehyde ⇌ glycerone + H+ + Thiamine diphosphate  (cytosol)
   Genes: WP_000006815.1

3. D-Xylulose-5-phosphate:formaldehyde glycolaldehydetransferase
   formaldehyde + D-xylulose 5-phosphate(2-) ⇌ glycerone + Glyceraldehyde 3-phosphate  (cytosol)
   Genes: WP_000006815.1

4. formaldehyde dehydrogenase, EC 1.1.1, 1.1.1.284
   hydroxymethylglutathione + NAD+ ⇌ S-formylglutathionate(1-) + H+ + NADH  (cytosol)
   Genes: WP_000842102.1 or A159_RS01960

5. S-(hydroxymethyl)glutathione:NADP+ oxidoreductase, EC 1.1.1.284
   S-(hydroxymethyl)glutathione(1-) + NADP+ ⇌ S-formylglutathionate(1-) + H+ + NADPH  (cytosol)
   Genes: A159_RS01960 or WP_000842102.1

Genes: WP_001149573.1, A159_RS08550, WP_000006815.1, WP_000842102.1, A159_RS01960

Subsystem: Methane metabolism